AGORA2 Streptococcus agalactiae str Gottschalk 1003A: Drug metabolism
Organism: Streptococcus agalactiae str Gottschalk 1003A
174 reactions and 3 genes.

1. 1-hydroxy S-ibuprofen beta-glucuronidase
   1-hydroxy S-ibuprofen-glucuronide + H2O → 1-hydroxy S-ibuprofen + D-glucuronate + H+  (cytosol)
   Genes: 1154888.3.334_56.peg

2. 1-OH-midazolam-glucuronide beta-glucuronidase
   1-OH-midazolam-glucuronide + H2O → 1-OH-midazolam + D-glucuronate  (cytosol)
   Genes: 1154888.3.334_56.peg

3. 2-hydroxy-atorvastatin-acyl-glucuronide beta-glucuronidase
   2-hydroxy-atorvastatin-acyl-glucuronide + H2O → 2-hydroxy-atorvastatin-acid / ortho-hydroxy-atorvastatin acid + D-glucuronate + H+  (cytosol)
   Genes: 1154888.3.334_56.peg

4. 2-hydroxy-atorvastatin-lactone-glucuronide beta-glucuronidase
   2-hydroxy-atorvastatin-lactone-glucuronide + H2O → 2-hydroxy-atorvastatin-lactone / ortho-hydroxy-atorvastatin lactone + D-glucuronate  (cytosol)
   Genes: 1154888.3.334_56.peg

5. 2-hydroxy-S-ibuprofen beta-glucuronidase
   2-hydroxy S-ibuprofen-glucuronide + H2O → 2-hydroxy-S-ibuprofen + D-glucuronate + H+  (cytosol)
   Genes: 1154888.3.334_56.peg

6. 2-Hydroxy Carbamazepine Glucuronide beta-glucuronidase
   2-Hydroxy Carbamazepine Glucuronide + H2O → 2-Hydroxycarbamazepine + D-glucuronate  (cytosol)
   Genes: 1154888.3.334_56.peg

7. 2-Hydroxymetronidazole Glucuronide beta-glucuronidase
   2-Hydroxymetronidazole Glucuronide + H2O → 2-Hydroxymetronidazole + D-glucuronate  (cytosol)
   Genes: 1154888.3.334_56.peg

8. 3-hydroxy S-ibuprofen beta-glucuronidase
   3-hydroxy S-ibuprofen-glucuronide + H2O → 3-hydroxy S-ibuprofen + D-glucuronate + H+  (cytosol)
   Genes: 1154888.3.334_56.peg

9. 3-Hydroxy Carbamazepine Glucuronide beta-glucuronidase
   3-Hydroxy Carbamazepine Glucuronide + H2O → 3-Hydroxycarbamazepine + D-glucuronate  (cytosol)
   Genes: 1154888.3.334_56.peg

10. 3-Hydroxydesloratadine Glucuronide beta-glucuronidase
   3-Hydroxydesloratadine Glucuronide + H2O → 3-Hydroxydesloratadine + D-glucuronate  (cytosol)
   Genes: 1154888.3.334_56.peg

11. 3-Hydroxy N-Desethylamiodarone Glucuronide (3-Hydroxy_MDEA_Glc) (M15) beta-glucuronidase
   3-Hydroxy N-Desethylamiodarone Glucuronide (3-Hydroxy_MDEA_Glc) (M15) + H2O → 3-Hydroxy N-Desethylamiodarone (3-Hydroxy_MDEA) (M8) + D-glucuronate  (cytosol)
   Genes: 1154888.3.334_56.peg

12. 3-Hydroxymorphinan O-Glucuronide beta-glucuronidase
   3-Hydroxymorphinan O-Glucuronide + H2O → 3-Hydroxymorphinan + D-glucuronate  (cytosol)
   Genes: 1154888.3.334_56.peg

13. 4-Dehydroxytempol 1-O-Glucuronide beta-glucuronidase
   4-Dehydroxytempol 1-O-Glucuronide + H2O → 4-Dehydroxytempol + D-glucuronate + H+  (cytosol)
   Genes: 1154888.3.334_56.peg

14. 4-OH-midazolam-glucuronide beta-glucuronidase
   4-OH-midazolam-glucuronide + H2O → 4-OH-midazolam + D-glucuronate  (cytosol)
   Genes: 1154888.3.334_56.peg

15. 4-Hydroxydiclofenac Glucuronide beta-glucuronidase
   4-Hydroxydiclofenac Glucuronide + H2O → 4-Hydroxydiclofenac + D-glucuronate + H+  (cytosol)
   Genes: 1154888.3.334_56.peg

16. 4-Hydroxybenzyl Ketoprofen Glucuronide beta-glucuronidase
   4-Hydroxybenzyl Ketoprofen Glucuronide + H2O → 4-Hydroxybenzyl Ketoprofen + D-glucuronate + H+  (cytosol)
   Genes: 1154888.3.334_56.peg

17. 4-Hydroxy Levamisole Glucuronide beta-glucuronidase
   4-Hydroxy Levamisole Glucuronide + H2O → 4-Hydroxy Levamisole (M1) + D-glucuronate  (cytosol)
   Genes: 1154888.3.334_56.peg

18. 4-Hydroxymethamphetamine Glucuronide beta-glucuronidase
   4-Hydroxymethamphetamine Glucuronide + H2O → 4-Hydroxymethamphetamine + D-glucuronate + H+  (cytosol)
   Genes: 1154888.3.334_56.peg

19. 4-Hydroxypropranolol Glucuronide beta-glucuronidase
   4-Hydroxypropranolol Glucuronide + H2O → 4-Hydroxypropanolol + D-glucuronate  (cytosol)
   Genes: 1154888.3.334_56.peg

20. 4-Hydroxy Triazolam Glucuronide beta-glucuronidase
   4-Hydroxy Triazolam Glucuronide + H2O → 4-Hydroxytriazolam + D-glucuronate  (cytosol)
   Genes: 1154888.3.334_56.peg

21. 4-Hydroxyvoriconazole Glucuronide beta-glucuronidase
   4-Hydroxyvoriconazole Glucuronide + H2O → 4-Hydroxyvoriconazole + D-glucuronate + H+  (cytosol)
   Genes: 1154888.3.334_56.peg

22. 5-hydroxy-fluvastatin-glucuronide beta-glucuronidase
   5-hydroxy-fluvastatin-glucuronide + H2O → 5-hydroxy-fluvastatin + D-glucuronate  (cytosol)
   Genes: 1154888.3.334_56.peg

23. 5-Hydroxy-Sulfapyridine-O-Glucuronide beta-glucuronidase
   5-Hydroxy-Sulfapyridine-O-Glucuronide + H2O → 5-Hydroxy-Sulfapyridine + D-glucuronate + H+  (cytosol)
   Genes: 1154888.3.334_56.peg

24. 6-beta-OH-gliclazide-glucuronide beta-glucuronidase
   6-beta-OH-gliclazide-glucuronide + H2O → 6-beta-OH-gliclazide + D-glucuronate  (cytosol)
   Genes: 1154888.3.334_56.peg

25. 6-hydroxy-fluvastatin-glucuronide beta-glucuronidase
   6-hydroxy-fluvastatin-glucuronide + H2O → 6-hydroxy-fluvastatin + D-glucuronate  (cytosol)
   Genes: 1154888.3.334_56.peg

26. 7-beta-OH-gliclazide beta-glucuronidase
   7-beta-OH-gliclazide-glucuronide + H2O → 7-beta-OH-gliclazide + D-glucuronate  (cytosol)
   Genes: 1154888.3.334_56.peg

27. 7-hydroxy-Efavirenz Glucuronide beta-glucuronidase
   7-hydroxy-Efavirenz Glucuronide + H2O → 7-hydroxy-Efavirenz + D-glucuronate + H+  (cytosol)
   Genes: 1154888.3.334_56.peg

28. 8 14-Dihydroxyefavirenz Glucuronide beta-glucuronidase
   8,14-Dihydroxyefavirenz Glucuronide + H2O → 8,14-Dihydroxyefavirenz + D-glucuronate + H+  (cytosol)
   Genes: 1154888.3.334_56.peg

29. 8-hydroxy-Efavirenz Glucuronide beta-glucuronidase
   8-hydroxy-Efavirenz Glucuronide + H2O → 8-hydroxy-Efavirenz + D-glucuronate + H+  (cytosol)
   Genes: 1154888.3.334_56.peg

30. Acetaminophen glucuronide beta-glucuronidase
   Acetaminophen glucuronide + H2O → acetaminophen/ paracetamol + D-glucuronate  (cytosol)
   Genes: 1154888.3.334_56.peg

31. Acetaminophen Glucuronide beta-glucuronidase
   Acetaminophen Glucuronide + H2O → acetaminophen/ paracetamol + D-glucuronate  (cytosol)
   Genes: 1154888.3.334_56.peg

32. Acetyl 4-Aminobenzoylglycine Glucuronide beta-glucuronidase
   Acetyl 4-Aminobenzoylglycine Glucuronide + H2O → Acetyl 4-Aminobenzoylglycine + D-glucuronate  (cytosol)
   Genes: 1154888.3.334_56.peg

33. 4-Hydroxyalprazolam Glucuronide beta-glucuronidase
   4-Hydroxyalprazolam Glucuronide + H2O → 4-Hydroxyalprazolam + D-glucuronate  (cytosol)
   Genes: 1154888.3.334_56.peg

34. Alpha-Hydroxyalprazolam Glucuronide beta-glucuronidase
   Alpha-Hydroxyalprazolam Glucuronide + H2O → Alpha-Hydroxyalprazolam + D-glucuronate  (cytosol)
   Genes: 1154888.3.334_56.peg

35. Desmethylalfentanil Glucuronide (AM14 Glucuronide) beta-glucuronidase
   Desmethylalfentanil Glucuronide (AM14 Glucuronide) + H2O → Desmethylalfentanil (AM14) + D-glucuronate + H+  (cytosol)
   Genes: 1154888.3.334_56.peg

36. AM1c-glucuronide (cyclosporine) beta-glucuronidase
   AM1c-glucuronide (cyclosporine) + H2O → AM1c (cyclosporine) + D-glucuronate  (cytosol)
   Genes: 1154888.3.334_56.peg

37. N-(4-Hydroxyphenyl)Propanamide Glucuronide (AM5 Glucuronide) beta-glucuronidase
   N-(4-Hydroxyphenyl)Propanamide Glucuronide (AM5 Glucuronide) + H2O → N-(4-Hydroxyphenyl)Propanamide (AM5) + D-glucuronate + H+  (cytosol)
   Genes: 1154888.3.334_56.peg

38. Desmethylnoralfentanil Glucuronide (AM6 Glucuronide) beta-glucuronidase
   Desmethylnoralfentanil Glucuronide (AM6 Glucuronide) + H2O → Desmethylnoralfentanil (AM6) + D-glucuronate + H+  (cytosol)
   Genes: 1154888.3.334_56.peg

39. Carboxylamiodarone Glucuronide (M19) beta-glucuronidase
   Carboxylamiodarone Glucuronide (M19) + H2O → Carboxylamiodarone (M12) + D-glucuronate + H+  (cytosol)
   Genes: 1154888.3.334_56.peg

40. Amiodarone Glucuronide (M16) beta-glucuronidase
   Amiodarone Glucuronide (M16) + H2O → Amiodarone + D-glucuronate + H+  (cytosol)
   Genes: 1154888.3.334_56.peg

41. Amantadine M6 Glucuronide beta-glucuronidase
   Amantadine M6 Glucuronide + H2O → Oxidation Product Of M3 M6 + D-glucuronate  (cytosol)
   Genes: 1154888.3.334_56.peg

42. 4-Aminobenzoylglycine Glucuronide beta-glucuronidase
   4-Aminobenzoylglycine Glucuronide + H2O → 4-Aminobenzoylglycine + D-glucuronate  (cytosol)
   Genes: 1154888.3.334_56.peg

43. atorvastatin-acyl-glucuronide / G2 beta-glucuronidase
   atorvastatin-acyl-glucuronide / G2 → atorvastatin-lactone + D-glucuronate  (cytosol)
   Genes: 1154888.3.334_56.peg

44. atorvastatin-ether-glucuronide -G1 beta-glucuronidase
   atorvastatin-ether-glucuronide -G1 + 2 H2O → atorvastatin-acid + 2 D-glucuronate  (cytosol)
   Genes: 1154888.3.334_56.peg

45. atorvastatin-lactone-ether-glucuronide / G3 beta-glucuronidase
   atorvastatin-lactone-ether-glucuronide / G3 + H2O → atorvastatin-lactone + D-glucuronate  (cytosol)
   Genes: 1154888.3.334_56.peg

46. Bis-(P-Hydroxy-Phenyl)-Pyridyl-2-Methane Glucuronide beta-glucuronidase
   Bis-(P-Hydroxy-Phenyl)-Pyridyl-2-Methane Glucuronide + H2O → (Bis-(P-Hydroxyphenyl)-Pyridyl-2-Methane + D-glucuronate + H+  (cytosol)
   Genes: 1154888.3.334_56.peg

47. BILR M10 beta-glucuronidase
   BILR M10 + H2O → BILR 355 + D-glucuronate + H+  (cytosol)
   Genes: 1154888.3.334_56.peg

48. BILR M12 beta-glucuronidase
   BILR M12 + H2O → BILR M7 + D-glucuronate + H+  (cytosol)
   Genes: 1154888.3.334_56.peg

49. BILR M15 beta-glucuronidase
   BILR M15 + H2O → BILR M14 + D-glucuronate + H+  (cytosol)
   Genes: 1154888.3.334_56.peg

50. BILR M16 beta-glucuronidase
   BILR M16 + H2O → BILR 355 + D-glucuronate + H+  (cytosol)
   Genes: 1154888.3.334_56.peg

51. Bosentan Glucuronide beta-glucuronidase
   Bosentan Glucuronide + H2O → Bosentan + D-glucuronate + H+  (cytosol)
   Genes: 1154888.3.334_56.peg

52. Benzoic Acid Glucuronide beta-glucuronidase
   Benzoic Acid Glucuronide + H2O → benzoate + D-glucuronate + H+  (cytosol)
   Genes: 1154888.3.334_56.peg

53. S-carboxy ibuprofen beta-glucuronidase
   S-carboxy ibuprofen glucuronide + H2O → S-carboxy ibuprofen + D-glucuronate + H+  (cytosol)
   Genes: 1154888.3.334_56.peg

54. Carbamazepine Glucuronide beta-glucuronidase
   Carbamazepine Glucuronide + H2O → Carbamazepine + D-glucuronate  (cytosol)
   Genes: 1154888.3.334_56.peg

55. CD6168 Glucuronide beta-glucuronidase
   CD6168 Glucuronide + H2O → CD6168 + D-glucuronate + 2 H+  (cytosol)
   Genes: 1154888.3.334_56.peg

56. Chloramphenicol 3-Glucuronide beta-glucuronidase
   Chloramphenicol 3-Glucuronide + H2O → Chloramphenicol + D-glucuronate  (cytosol)
   Genes: 1154888.3.334_56.peg

57. Chloramphenicol Microbiota nitroreduction
   Chloramphenicol + H+ + NADPH ⇌ H2O + NADP+ + Nitrosochloramphenicol  (cytosol)
   Genes: 1154888.3.1489.peg

58. Carboxycelecoxib Glucuronide beta-glucuronidase
   Carboxycelecoxib Glucuronide + H2O → Carboxycelecoxib + D-glucuronate + H+  (cytosol)
   Genes: 1154888.3.334_56.peg

59. Celecoxib Glucuronide beta-glucuronidase
   Celecoxib Glucuronide + H2O → Celecoxib + D-glucuronate  (cytosol)
   Genes: 1154888.3.334_56.peg

60. Clopidogrel Acyl-Beta-D-Glucuronide beta-glucuronidase
   Clopidogrel Acyl-Beta-D-Glucuronide + H2O → Clopidogrel Carboxylic Acid + D-glucuronate  (cytosol)
   Genes: 1154888.3.334_56.peg

61. cerivastatin-M1-glucuronide beta-glucuronidase
   cerivastatin-M1-glucuronide + H2O → cerivastatin-M1 + D-glucuronate  (cytosol)
   Genes: 1154888.3.334_56.peg

62. cerivastatin-M23-glucuronide beta-glucuronidase
   cerivastatin-M23-glucuronide + H2O → cerivastatin-M23 + D-glucuronate  (cytosol)
   Genes: 1154888.3.334_56.peg

63. Clonazepam Microbiota nitroreduction
   Clonazepam + 3 H+ + 3 NADPH ⇌ 7-Aminoclonazepam + 2 H2O + 3 NADP+  (cytosol)
   Genes: 1154888.3.1489.peg

64. Deaminated Amiodarone Glucuronide (M14) beta-glucuronidase
   Deaminated Amiodarone Glucuronide (M14) + H2O → Deaminated Amiodarone (M5) + D-glucuronate  (cytosol)
   Genes: 1154888.3.334_56.peg

65. Diclofenac Acyl Glucuronide beta-glucuronidase
   Diclofenac Acyl Glucuronide + H2O → Diclofenac + D-glucuronate + H+  (cytosol)
   Genes: 1154888.3.334_56.peg

66. Di-N-Desethylamiodarone Glucuronide Conjugate (DDEA_Glc) beta-glucuronidase
   Di-N-Desethylamiodarone Glucuronide Conjugate (DDEA_Glc) + H2O → Di-N-Desethylamiodarone (DDEA) + D-glucuronate  (cytosol)
   Genes: 1154888.3.334_56.peg

67. Desmethylastemozole Glucuronide beta-glucuronidase
   Desmethylastemozole Glucuronide + H2O → Desmethylastemizole + D-glucuronate  (cytosol)
   Genes: 1154888.3.334_56.peg

68. Cytidine Deaminase (Gemcitabine)
   Gemcitabine + H2O + H+ → 2,2-Difluorodeoxyuridine + Ammonium  (cytosol)
   Genes: 1154888.3.107.peg

69. Digoxin 16-Glucuronide beta-glucuronidase
   Digoxin 16-Glucuronide + H2O → Digoxin + D-glucuronate + H+  (cytosol)
   Genes: 1154888.3.334_56.peg

70. Deleobuvir Glucuronide beta-glucuronidase
   Deleobuvir Glucuronide + H2O → Deleobuvir + D-glucuronate + 2 H+  (cytosol)
   Genes: 1154888.3.334_56.peg

71. Donepezil Metabolite M11 beta-glucuronidase
   Donepezil Metabolite M11 + H2O → 6-O-Desmethyldonepezil + D-glucuronate  (cytosol)
   Genes: 1154888.3.334_56.peg

72. Donepezil Metabolite M12 beta-glucuronidase
   Donepezil Metabolite M12 + H2O → 5-O-Desmethyl Donepezil + D-glucuronate  (cytosol)
   Genes: 1154888.3.334_56.peg

73. Donepezil Metabolite M13 beta-glucuronidase
   Donepezil Metabolite M13 + H2O → Donepezil Metabolite M9 + D-glucuronate  (cytosol)
   Genes: 1154888.3.334_56.peg

74. Donepezil Metabolite M14 beta-glucuronidase
   Donepezil Metabolite M14 + H2O → Donepezil Metabolite M9 + D-glucuronate  (cytosol)
   Genes: 1154888.3.334_56.peg

75. Etravarine Dihydroxylated Glucuronide beta-glucuronidase
   Etravarine Dihydroxylated Glucuronide + H2O → Etravarine Dihydroxylated (M4, M5, M6) + D-glucuronate + H+  (cytosol)
   Genes: 1154888.3.334_56.peg

76. Dihydroxyvoriconazole Glucuronide beta-glucuronidase
   Dihydroxyvoriconazole Glucuronide + H2O → Dihydroxyvoriconazole + D-glucuronate + H+  (cytosol)
   Genes: 1154888.3.334_56.peg

77. Dextrorphan O-Glucuronide beta-glucuronidase
   Dextrorphan O-Glucuronide + H2O → Dextrorphan + D-glucuronate + H+  (cytosol)
   Genes: 1154888.3.334_56.peg

78. Efavirenz Glucuronide beta-glucuronidase
   Efavirenz Glucuronide + H2O → Efavirenz + D-glucuronate + H+  (cytosol)
   Genes: 1154888.3.334_56.peg

79. Eltrombopag Glucuronide (M2) beta-glucuronidase
   Eltrombopag Glucuronide (M2) + H2O → Eltrombopag + D-glucuronate + H+  (cytosol)
   Genes: 1154888.3.334_56.peg

80. Eltrombopag M4 (Glucuronide Conjugate) beta-glucuronidase
   Eltrombopag M4 (Glucuronide Conjugate) + H2O → D-glucuronate + H+ + Sb_Y (Intermediate Of M4)  (cytosol)
   Genes: 1154888.3.334_56.peg

81. Estradiol-17-glucuronide beta-glucuronidase
   17beta-estradiol 3-glucosiduronic acid + H2O → Estradiol c + D-glucuronate + H+  (cytosol)
   Genes: 1154888.3.334_56.peg

82. Estriol-16-glucuronide beta-glucuronidase
   16-Glucuronide-estriol + H2O → Estriol c + D-glucuronate + H+  (cytosol)
   Genes: 1154888.3.334_56.peg

83. Estrone-3-glucuronide beta-glucuronidase
   estrone 3-glucosiduronic acid + H2O → Estrone cytosol + D-glucuronate + H+  (cytosol)
   Genes: 1154888.3.334_56.peg

84. Ezetimibe Glucuronide beta-glucuronidase
   Ezetimibe Glucuronide + H2O → Ezetimibe + D-glucuronate  (cytosol)
   Genes: 1154888.3.334_56.peg

85. fluvstatin-glucuronide beta-glucuronidase
   fluvstatin-glucuronide + H2O → fluvastatin + D-glucuronate  (cytosol)
   Genes: 1154888.3.334_56.peg

86. des-isopropyl-dihydro-fluvastatin-tetranor-glucuronide beta-glucuronidase
   des-isopropyl-dihydro-fluvastatin-tetranor-glucuronide + H2O → des-isopropyl-dihydro-fluvastatin-tetranor + D-glucuronate  (cytosol)
   Genes: 1154888.3.334_56.peg

87. Galantamine Glucuronide beta-glucuronidase
   Galantamine Glucuronide + H2O → D-glucuronate + Galantamine  (cytosol)
   Genes: 1154888.3.334_56.peg

88. Gemfibrozil 1-O-Beta-Glucuronide beta-glucuronidase
   Gemfibrozil 1-O-Beta-Glucuronide + H2O → D-glucuronate + Gemfibrozil + H+  (cytosol)
   Genes: 1154888.3.334_56.peg

89. M3 Glucuronide beta-glucuronidase
   M3 Glucuronide + H2O → D-glucuronate + Gemfibrozil M3 (Benzoic Acid Metabolite) + H+  (cytosol)
   Genes: 1154888.3.334_56.peg

90. M2 Glucuronide beta-glucuronidase
   M2 Glucuronide + H2O → D-glucuronate + Gemfibrozil M2 (Benzyl Alcohol Metabolite) + H+  (cytosol)
   Genes: 1154888.3.334_56.peg

91. M1 Glucuronide beta-glucuronidase
   M1 Glucuronide + H2O → D-glucuronate + Gemfibrozil M1 (4-Ring Hydroxylated Metabolite) + H+  (cytosol)
   Genes: 1154888.3.334_56.peg

92. glucuronide-thiomethyl-acetaminophen conjugate beta-glucuronidase
   glucuronide-thiomethyl-acetaminophen conjugate + H2O → D-glucuronate + thiomethyl-conjugate-acetaminophen  (cytosol)
   Genes: 1154888.3.334_56.peg

93. Hesperetin 3 7-Diglucuronide beta-glucuronidase
   H2O + Hesperetin 3,7-Diglucuronide → D-glucuronate + Hesperetin 7-O-Glucuronide (Aglycone Of Hesperidin)  (cytosol)
   Genes: 1154888.3.334_56.peg

94. Hesperetin 7-O-Glucuronide (Aglycone Of Hesperidin) beta-glucuronidase
   H2O + Hesperetin 7-O-Glucuronide (Aglycone Of Hesperidin) → D-glucuronate + Hesperetin  (cytosol)
   Genes: 1154888.3.334_56.peg

95. Hesperetin 3 7-Diglucuronide beta-glucuronidase
   H2O + Hesperetin 3,7-Diglucuronide → D-glucuronate + Hesperetin 3-O-Glucuronide (Aglycone Of Hesperidin)  (cytosol)
   Genes: 1154888.3.334_56.peg

96. Hesperetin 3-O-Glucuronide (Aglycone Of Hesperidin) beta-glucuronidase
   H2O + Hesperetin 3-O-Glucuronide (Aglycone Of Hesperidin) → D-glucuronate + Hesperetin  (cytosol)
   Genes: 1154888.3.334_56.peg

97. Hesperetin 3-O-Glucuronide 7-Sulfate beta-glucuronidase
   H2O + Hesperetin 3-O-Glucuronide 7-Sulfate → D-glucuronate + H+ + Hesperetin 7-O-Sulfate  (cytosol)
   Genes: 1154888.3.334_56.peg

98. Hesperetin 7-O-Glucuronide 3-Sulfate beta-glucuronidase
   H2O + Hesperetin 7-O-Glucuronide 3-Sulfate → D-glucuronate + H+ + Hesperetin 3-O-Sulfate  (cytosol)
   Genes: 1154888.3.334_56.peg

99. ibuprofen acyl glucuronide beta-glucuronidase
   H2O + ibuprofen acyl glucuronide → D-glucuronate + H+ + ibuprofen-S  (cytosol)
   Genes: 1154888.3.334_56.peg

100. Indomethacin Glucuronide beta-glucuronidase
   H2O + Indomethacin Glucuronide → D-glucuronate + H+ + Indomethacin  (cytosol)
   Genes: 1154888.3.334_56.peg

101. Indanyl Glucuronide M1 beta-glucuronidase
   H2O + Indanyl Glucuronide M1 → D-glucuronate + H+ + Indinavir  (cytosol)
   Genes: 1154888.3.334_56.peg

102. Isosorbide 5-Mononitrate 2-Beta-D-Glucuronide beta-glucuronidase
   H2O + Isosorbide 5-Mononitrate 2-Beta-D-Glucuronide → D-glucuronate + Isosorbide 5-Mononitrate  (cytosol)
   Genes: 1154888.3.334_56.peg

103. Ketoprofen Glucuronide beta-glucuronidase
   H2O + Ketoprofen Glucuronide → D-glucuronate + H+ + Ketoprofen (2-(3-Benzoylphenyl)Propionic Acid)  (cytosol)
   Genes: 1154888.3.334_56.peg

104. Losartan-N1-glucuronide beta-glucuronidase
   H2O + Losartan-N1-glucuronide → D-glucuronate + H+ + Losartan  (cytosol)
   Genes: 1154888.3.334_56.peg

105. Losartan-M4 (glucuronide derivative) beta-glucuronidase
   H2O + Losartan-M4 (glucuronide derivative) → D-glucuronate + H+ + Losartan-E3174/ losartan-M6  (cytosol)
   Genes: 1154888.3.334_56.peg

106. Losartan-N2-glucuronide / Losartan-M7 beta-glucuronidase
   H2O + Losartan-N2-glucuronide / Losartan-M7 → D-glucuronate + H+ + Losartan  (cytosol)
   Genes: 1154888.3.334_56.peg

107. Midazolam-glucuronide beta-glucuronidase
   H2O + Midazolam-Glucuronide → D-glucuronate + H+ + Midazolam  (cytosol)
   Genes: 1154888.3.334_56.peg

108. Midazolam Glucuronide beta-glucuronidase
   H2O + Midazolam Glucuronide → D-glucuronate + Midazolam  (cytosol)
   Genes: 1154888.3.334_56.peg

109. Misonidazole Glucuronide beta-glucuronidase
   H2O + Misonidazole Glucuronide → D-glucuronate + Misonidazole  (cytosol)
   Genes: 1154888.3.334_56.peg

110. Morphine 3-Glucuronide beta-glucuronidase
   H2O + Morphine 3-Glucuronide → D-glucuronate + H+ + Morphine  (cytosol)
   Genes: 1154888.3.334_56.peg

111. Morphine 6-Glucuronide beta-glucuronidase
   H2O + Morphine 6-Glucuronide → D-glucuronate + H+ + Morphine  (cytosol)
   Genes: 1154888.3.334_56.peg

112. Metronidazole Beta-D-Glucuronide beta-glucuronidase
   H2O + Metronidazole Beta-D-Glucuronide → D-glucuronate + Metronidazole  (cytosol)
   Genes: 1154888.3.334_56.peg

113. Nisoldipine (M5) Glucuronide beta-glucuronidase
   H2O + Nisoldipine (M5) Glucuronide → D-glucuronate + H+ + Nisoldipine (M5)  (cytosol)
   Genes: 1154888.3.334_56.peg

114. Norverapamil Glucuronide beta-glucuronidase
   H2O + H+ + Norverapamil Glucuronide → D-glucuronate + Norverapamil  (cytosol)
   Genes: 1154888.3.334_56.peg

115. Nitrazepam Microbiota nitroreduction
   3 H+ + 3 NADPH + Nitrazepam, Benzalin, Neozepam ⇌ 7-Amino Nitrozepam + 2 H2O + 3 NADP+  (cytosol)
   Genes: 1154888.3.1489.peg

116. N-Hydroxylated Phenacetin Glucuronide beta-glucuronidase
   N-Hydroxylated Phenacetin Glucuronide + H2O → N-Hydroxylated Phenacetin + D-glucuronate  (cytosol)
   Genes: 1154888.3.334_56.peg

117. O-Desmethylepigalantamine Glucuronide beta-glucuronidase
   H2O + O-Desmethylepigalantamine Glucuronide → D-glucuronate + O-Desmethylepigalantamine  (cytosol)
   Genes: 1154888.3.334_56.peg

118. O-Desmethylgalantamine Glucuronide beta-glucuronidase
   H2O + O-Desmethylgalantamine Glucuronide → D-glucuronate + O-Desmethylgalantamine  (cytosol)
   Genes: 1154888.3.334_56.peg

119. Etravarine Monohydroxylated Glucuronide (M7) beta-glucuronidase
   H2O + Etravarine Monohydroxylated Glucuronide (M7) → D-glucuronate + H+ + Etravarine Monohydroxylated (M1, M2, M3)  (cytosol)
   Genes: 1154888.3.334_56.peg

120. Phenobarbital O-Glucuronide beta-glucuronidase
   H2O + Phenobarbital O-Glucuronide → D-glucuronate + P-Hydroxyphenobarbital  (cytosol)
   Genes: 1154888.3.334_56.peg

121. 3-(3-Hydroxyphenyl)Propionate Glucuronide beta-glucuronidase
   H2O + 3-(3-Hydroxyphenyl)Propionate Glucuronide → D-glucuronate + p-hydroxyphenylpropionic acid  (cytosol)
   Genes: 1154888.3.334_56.peg

122. Phenacetin Glucuronide beta-glucuronidase
   H2O + Phenacetin Glucuronide → N-Hydroxylated Phenacetin + D-glucuronate  (cytosol)
   Genes: 1154888.3.334_56.peg

123. Probenecid Acyl Beta-D-Glucuronide beta-glucuronidase
   H2O + Probenecid Acyl Beta-D-Glucuronide → D-glucuronate + H+ + Probenecid  (cytosol)
   Genes: 1154888.3.334_56.peg

124. Prontosil Glucuronide beta-glucuronidase
   H2O + Prontosil Glucuronide → D-glucuronate + Prontosil  (cytosol)
   Genes: 1154888.3.334_56.peg

125. Propranolol Glucuronide beta-glucuronidase
   H2O + Propranolol Glucuronide → D-glucuronate + Propranolol  (cytosol)
   Genes: 1154888.3.334_56.peg

126. Paroxetine Mii Glucuronide beta-glucuronidase
   H2O + Paroxetine Mii Glucuronide → D-glucuronate + H+ + Paroxetine Mii  (cytosol)
   Genes: 1154888.3.334_56.peg

127. Paroxetine Mi Glucuronide beta-glucuronidase
   H2O + Paroxetine Mi Glucuronide → D-glucuronate + H+ + Paroxetine Mi  (cytosol)
   Genes: 1154888.3.334_56.peg

128. pitavastatin-glucuronide beta-glucuronidase
   2 H2O + pitavastatin-glucuronide → 2 D-glucuronate + 2 H+ + pitavastatin  (cytosol)
   Genes: 1154888.3.334_56.peg

129. pravastatin glucuronide beta-glucuronidase
   H2O + pravastatin glucuronide → D-glucuronate + pravastatin  (cytosol)
   Genes: 1154888.3.334_56.peg

130. Lactam N-Glucuronide Of R406 beta-glucuronidase
   H2O + Lactam N-Glucuronide Of R406 → D-glucuronate + H+ + R406  (cytosol)
   Genes: 1154888.3.334_56.peg

131. Glucuronide R529 beta-glucuronidase
   H2O + Glucuronide R529 → D-glucuronate + H+ + R529  (cytosol)
   Genes: 1154888.3.334_56.peg

132. Regorafenib-glucuronide beta-glucuronidase
   H2O + regorafenib-N-ß-glucuronide → D-glucuronate + H+ + Regorafenib  (cytosol)
   Genes: 1154888.3.334_56.peg

133. Repaglinide Acyl-Beta-D-Glucuronide beta-glucuronidase
   H2O + Repaglinide Acyl-Beta-D-Glucuronide → D-glucuronate + H+ + Repaglinide  (cytosol)
   Genes: 1154888.3.334_56.peg

134. SKF 104557 Carbamyl Glucuronide beta-glucuronidase
   H2O + SKF 104557 Carbamyl Glucuronide → CO2 + D-glucuronate + H+ + SKF 104557 (N-Despropyl Ropinirole)  (cytosol)
   Genes: 1154888.3.334_56.peg

135. SKF 96990 Glucuronide beta-glucuronidase
   H2O + SKF 96990 Glucuronide → D-glucuronate + SKF 96990  (cytosol)
   Genes: 1154888.3.334_56.peg

136. SKF 89124 Glucuronide beta-glucuronidase
   H2O + SKF 89124 Glucuronide → D-glucuronate + Hydroxy Ropinirole  (cytosol)
   Genes: 1154888.3.334_56.peg

137. rosuvastatin-glucuronide beta-glucuronidase
   2 H2O + rosuvastatin-glucuronide → 2 D-glucuronate + 2 H+ + rosuvastatin  (cytosol)
   Genes: 1154888.3.334_56.peg

138. R-6-Hydroxywarfarin Glucuronate beta-glucuronidase
   R-6-Hydroxywarfarin Glucuronate + H2O → R-6-Hydroxywarfarin + D-glucuronate + 2 H+  (cytosol)
   Genes: 1154888.3.334_56.peg

139. R-7-Hydroxy Warfarin Glucuronate beta-glucuronidase
   R-7-Hydroxy Warfarin Glucuronate + H2O → R-7-Hydroxywarfarin + D-glucuronate + 2 H+  (cytosol)
   Genes: 1154888.3.334_56.peg

140. R-8-Hydroxywarfarin Glucuronate beta-glucuronidase
   R-8-Hydroxywarfarin Glucuronate + H2O → R-8-Hydroxywarfarin + D-glucuronate + 2 H+  (cytosol)
   Genes: 1154888.3.334_56.peg

141. SCH 488128 beta-glucuronidase
   H2O + SCH 488128 → Ezetimibe + D-glucuronate  (cytosol)
   Genes: 1154888.3.334_56.peg

142. SCH 57871 Glucuronide beta-glucuronidase
   H2O + SCH 57871 Glucuronide → D-glucuronate + SCH 57871  (cytosol)
   Genes: 1154888.3.334_56.peg

143. Nw 1689 Acyl Glucuronide beta-glucuronidase
   H2O + Nw 1689 Acyl Glucuronide → D-glucuronate + H+ + Nw 1689 (N-Dealkylated Safinamide)  (cytosol)
   Genes: 1154888.3.334_56.peg

144. Sulfathiazole Glucuronide beta-glucuronidase
   H2O + Sulfathiazole Glucuronide → D-glucuronate + Sulfathiazole  (cytosol)
   Genes: 1154888.3.334_56.peg

145. simvastatin-acyl-glucuronide beta-glucuronidase
   H2O + simvastatin-acyl-glucuronide → D-glucuronate + H+ + simvastatin dihydroxy acid form  (cytosol)
   Genes: 1154888.3.334_56.peg

146. 2-Sulfamoylacetylphenol Glucuronide beta-glucuronidase
   H2O + 2-Sulfamoylacetylphenol Glucuronide → D-glucuronate + H+ + 2-Sulfamoylacetylphenol  (cytosol)
   Genes: 1154888.3.334_56.peg

147. SN38 glucuronide beta-glucuronidase
   H2O + SN38 glucuronide → D-glucuronate + H+ + SN-38  (cytosol)
   Genes: 1154888.3.334_56.peg

148. Sulfinpyrazone Glucuronide beta-glucuronidase
   H2O + Sulfinpyrazone Glucuronide → D-glucuronate + Sulfinpyrazone  (cytosol)
   Genes: 1154888.3.334_56.peg

149. Sulfinpyrazone Sulfone Glucuronide beta-glucuronidase
   H2O + Sulfinpyrazone Sulfone Glucuronide → D-glucuronate + Sulfinpyrazone Sulfone  (cytosol)
   Genes: 1154888.3.334_56.peg

150. Sitagliptin M3 (Ether Glucuronide Conjugate Of A Hydroxylated Derivative) beta-glucuronidase
   H2O + Sitagliptin M3 (Ether Glucuronide Conjugate Of A Hydroxylated Derivative) → D-glucuronate + Sitagliptin  (cytosol)
   Genes: 1154888.3.334_56.peg

151. Sitagliptin M4 (N-Carbomyl Glucuronide Conjugate) beta-glucuronidase
   H2O + H+ + Sitagliptin M4 (N-Carbomyl Glucuronide Conjugate) → CO2 + D-glucuronate + Sitagliptin  (cytosol)
   Genes: 1154888.3.334_56.peg

152. S-4-Hydroxywarfarin Glucuronate beta-glucuronidase
   S-4-Hydroxywarfarin Glucuronate + H2O → S-4-Hydroxywarfarin + D-glucuronate + 2 H+  (cytosol)
   Genes: 1154888.3.334_56.peg

153. S-6-Hydroxywarfarin Glucuronate beta-glucuronidase
   S-6-Hydroxywarfarin Glucuronate + H2O → S-6-Hydroxywarfarin + D-glucuronate + 2 H+  (cytosol)
   Genes: 1154888.3.334_56.peg

154. N-(2-Methyl-3-Chlorophenyl)-Anthranilic Acid beta-glucuronidase
   H2O + N-(2-Methyl-3-Chlorophenyl)-Anthranilic Acid → D-glucuronate + H+ + Tolfenamic Acid  (cytosol)
   Genes: 1154888.3.334_56.peg

155. Troglitazone Glucuronide beta-glucuronidase
   H2O + Troglitazone Glucuronide → D-glucuronate + Troglitazone  (cytosol)
   Genes: 1154888.3.334_56.peg

156. N-(2-Hydroxymethyl-3-Chlorophenyl)-Anthranilic Acid beta-glucuronidase
   H2O + N-(2-Hydroxymethyl-3-Chlorophenyl)-Anthranilic Acid → D-glucuronate + H+ + Tolfenamic Acid 2  (cytosol)
   Genes: 1154888.3.334_56.peg

157. N-(2-Hydroxymethyl-3-Chloro-4-Hydroxyphenyl)-Anthranilic Acid beta-glucuronidase
   H2O + N-(2-Hydroxymethyl-3-Chloro-4-Hydroxyphenyl)-Anthranilic Acid → D-glucuronate + H+ + Tolfenamic Acid 2A  (cytosol)
   Genes: 1154888.3.334_56.peg

158. N-(2-Formyl-3-Chlorophenyl) Anthranilic Acid beta-glucuronidase
   H2O + N-(2-Formyl-3-Chlorophenyl) Anthranilic Acid → D-glucuronate + H+ + Tolfenamic Acid 3  (cytosol)
   Genes: 1154888.3.334_56.peg

159. Tolfenamic Acid M4A beta-glucuronidase
   H2O + Tolfenamic Acid M4A → D-glucuronate + H+ + Tolfenamic Acid 1A  (cytosol)
   Genes: 1154888.3.334_56.peg

160. N-(2-Methyl-3- Chloro-4-Hydroxyphenyl)-Anthranilic Acid beta-glucuronidase
   H2O + N-(2-Methyl-3- Chloro-4-Hydroxyphenyl)-Anthranilic Acid → D-glucuronate + H+ + Tolfenamic Acid 1A  (cytosol)
   Genes: 1154888.3.334_56.peg

161. Tolfenamic Acid M5A beta-glucuronidase
   H2O + Tolfenamic Acid M5A → D-glucuronate + Tolfenamic Acid 1B  (cytosol)
   Genes: 1154888.3.334_56.peg

162. Tolfenamic Acid M5B beta-glucuronidase
   H2O + Tolfenamic Acid M5B → D-glucuronate + N-(2-Methyl-3-Chloro-5-Hydroxyphenyl)-Anthranilic Acid  (cytosol)
   Genes: 1154888.3.334_56.peg

163. N-(2-Methyl-3-Chloro-5-Hydroxyphenyl)-Anthranilic Acid beta-glucuronidase
   H2O + N-(2-Methyl-3-Chloro-5-Hydroxyphenyl)-Anthranilic Acid → D-glucuronate + H+ + Tolfenamic Acid 1B  (cytosol)
   Genes: 1154888.3.334_56.peg

164. N-(2-Carboxy-3-Chlorophenyl)-Anthranilic Acid beta-glucuronidase
   H2O + N-(2-Carboxy-3-Chlorophenyl)-Anthranilic Acid → D-glucuronate + H+ + Tolfenamic Acid 4  (cytosol)
   Genes: 1154888.3.334_56.peg

165. N-(2-Methyl-3-Chloro-4-Metoxyphenyl)-Anthranilic Acid beta-glucuronidase
   H2O + N-(2-Methyl-3-Chloro-4-Metoxyphenyl)-Anthranilic Acid → D-glucuronate + H+ + Tolfenamic Acid 1X  (cytosol)
   Genes: 1154888.3.334_56.peg

166. Telmisartan Glucuronide beta-glucuronidase
   H2O + Telmisartan Glucuronide → D-glucuronate + H+ + Telmisartan  (cytosol)
   Genes: 1154888.3.334_56.peg

167. Tolcapone N-Acetyl Amino Glucuronide beta-glucuronidase
   H2O + Tolcapone N-Acetyl Amino Glucuronide → D-glucuronate + Tolcapone N-Acetyl Amino Metabolite  (cytosol)
   Genes: 1154888.3.334_56.peg

168. Tolcapone Amine Glucuronide beta-glucuronidase
   H2O + Tolcapone Amine Glucuronide → D-glucuronate + Tolcapone Amine Derivative  (cytosol)
   Genes: 1154888.3.334_56.peg

169. Tolcapone 3-Beta-D-Glucuronide beta-glucuronidase
   H2O + Tolcapone 3-Beta-D-Glucuronide → D-glucuronate + Tolcapone  (cytosol)
   Genes: 1154888.3.334_56.peg

170. Tempol 1-O-Glucuronide And 4-O-Glucoside beta-glucuronidase
   H2O + Tempol 1-O-Glucuronide And 4-O-Glucoside → D-glucuronate + H+ + Tempol 4-O-Glucoside  (cytosol)
   Genes: 1154888.3.334_56.peg

171. Tempol 4-O-Glucuronide beta-glucuronidase
   H2O + Tempol 4-O-Glucuronide → D-glucuronate + H+ + Tempol Hydroxylamine  (cytosol)
   Genes: 1154888.3.334_56.peg

172. thiomethyl-sulphoxide-acetaminophen-glucuronide beta-glucuronidase
   H2O + thiomethyl-sulphoxide-acetaminophen-glucuronide → D-glucuronate + thiomethyl-sulphoxide-conjugate-acetaminophen  (cytosol)
   Genes: 1154888.3.334_56.peg

173. Eltrombopag M3 (Glucuronide Conjugate) beta-glucuronidase
   2 S-Adenosyl-L-homocysteine + Eltrombopag M3 (Glucuronide Conjugate) + 4 H+ + 2 NADH → 2 S-Adenosyl-L-methionine + D-glucuronate + 2 NAD+ + Sb-611855 (Intermediate Of M3)  (cytosol)
   Genes: 1154888.3.334_56.peg

174. glucuronide-conjugate of 3-methoxy-acetaminophen beta-glucuronidase
   S-Adenosyl-L-methionine + glucuronide-conjugate of 3-methoxy-acetaminophen + H2O → 3-methoxy-acetaminophen + S-Adenosyl-L-homocysteine + D-glucuronate + H+  (cytosol)
   Genes: 1154888.3.334_56.peg

Genes: 1154888.3.334_56.peg, 1154888.3.1489.peg, 1154888.3.107.peg